Organism: Bos taurus
Category: Metabolite Pathway / Metabolic
Propagated by homology from SMP0039314

Description:
A triglyceride (TG, triacylglycerol, TAG, or triacylglyceride) is an ester derived from glycerol and three fatty acids. Triglycerides are the main constituents of body fat in humans and other animals, as well as vegetable fat. They are also present in the blood to enable the bidirectional transference of adipose fat and blood glucose from the liver, and are a major component of human skin oils (Wikipedia). De novo biosynthesis of triglycerides is also known as the phosphatidic acid pathway, and it is mainly associated with the liver and adipose tissue. All membrane-localized enzymes are coloured dark green in the image. First, dihydroxyacetone phosphate (or glycerone phosphate) from glycolysis is used by the cytosolic enzyme glycerol-3-phosphate dehydrogenase [NAD(+)] to synthesize sn-glycerol 3-phosphate. Second, the mitochondrial outer membrane enzyme glycerol-3-phosphate acyltransferase esterifies an acyl-group to the sn-1 position of sn-glycerol 3-phosphate to form 1-acyl-sn-glycerol 3-phosphate (lysophosphatidic acid or LPA). The next three steps are localized to the endoplasmic reticulum membrane. The enzyme 1-acyl-sn-glycerol-3-phosphate acyltransferase converts LPA into phosphatidic acid (1,2-diacyl-sn-glycerol 3-phosphate) by esterifying an acyl-group to the sn-2 position of the glycerol backbone. Next, magnesium-dependent phosphatidate phosphatase catalyzes the conversion of phosphatidic acid into diacylglycerol. Last, the enzyme diacylglycerol O-acyltransferase synthesizes triacylglycerol from diacylglycerol and a fatty acyl-CoA.

Steps:
1. NADH + Dihydroxyacetone phosphate + Hydrogen Ion => NAD + Glycerol 3-phosphate; catalysed by Glycerol-3-phosphate dehydrogenase [NAD(+)], cytoplasmic (GPD1)
2. Anteisopentacosanoyl-CoA + Glycerol 3-phosphate => Coenzyme A + LPA(a-25:0/0:0); catalysed by Dihydroxyacetone phosphate acyltransferase (GNPAT)
3. Transport: LPA(a-25:0/0:0) [Mitochondrial Outer Membrane] => LPA(a-25:0/0:0) [Endoplasmic Reticulum Membrane]
4. LPA(a-25:0/0:0) + Isotridecanoyl-CoA => Coenzyme A + PA(a-25:0/i-13:0); catalysed by 1-acyl-sn-glycerol-3-phosphate acyltransferase alpha (AGPAT1)
5. Water + PA(a-25:0/i-13:0) => DG(a-25:0/i-13:0/0:0) + Phosphate; catalysed by Lipin 1 (LPIN1)
6. DG(a-25:0/i-13:0/0:0) + Isodocosanoyl-CoA => Coenzyme A + TG(a-25:0/i-13:0/i-22:0); catalysed by Diacylglycerol O-acyltransferase 1 (DGAT1)

Linked pathways:
Glycolysis via Dihydroxyacetone phosphate

Proteins:
Glycerol-3-phosphate dehydrogenase [NAD(+)], cytoplasmic (GPD1, Q5EA88); Dihydroxyacetone phosphate acyltransferase (GNPAT, A4IF87); Lipin 1 (LPIN1, E1BPE8); Diacylglycerol O-acyltransferase 1 (DGAT1, Q8MK44); 1-acyl-sn-glycerol-3-phosphate acyltransferase alpha (AGPAT1, Q95JH2)

Metabolites:
Anteisopentacosanoyl-CoA; Coenzyme A; DG(a-25:0/i-13:0/0:0); Dihydroxyacetone phosphate; Glycerol 3-phosphate; Hydrogen Ion; Isodocosanoyl-CoA; Isotridecanoyl-CoA; LPA(a-25:0/0:0); NAD; NADH; PA(a-25:0/i-13:0); Phosphate; TG(a-25:0/i-13:0/i-22:0); Water

References:
PMID 8944226, PMID 16305752, PMID 11860120, PMID 19393038, PMID 11827942, PMID 12077321

Pathway: De Novo Triacylglycerol Biosynthesis TG(a-25:0/i-13:0/i-22:0) (SMP0110887, PW111930)